SRR9206145.asm1 (Gibbons-Lab/2021_microbiome_course_data), a genome-scale metabolic model of an organism or community that the file does not name: subsystems with one or two reactions
The model file names no subsystems; reactions are grouped by the subsystem or pathway that their identifiers have in BiGG, VMH, KEGG or MetaCyc, so a group may be only a fragment of its pathway.

- H+ + L-Lactaldehyde + Nicotinamide adenine dinucleotide phosphate - reduced <-> 1,3-Propanediol + Nicotinamide adenine dinucleotide phosphate in the cytosol. 1,3-propanediol dehydrogenase, encoded by k141_38_50.
Subsystem: Alternate Carbon

- 2-Dehydropantoate <-> 3-Methyl-2-oxobutanoate + Formaldehyde in the cytosol. 2-dehydropantoate formaldehyde-lyase (3-methyl-2-oxobutanoate-forming) (EC 2.1.2.11, 4.1.2.12), encoded by k141_104_110.
- Beta-Alanine + ATP + (R)-Pantoate -> AMP + H+ + (R)-Pantothenate + Diphosphate in the cytosol. Pantoate---beta-alanine ligase (EC 6.3.2.1), encoded by k141_87_142.
Subsystem: Pantothenate and CoA biosynthesis

- 2-Oxoglutarate + H+ + Isochorismate <-> 2-Succinyl-6-hydroxy-2,4-cyclohexadiene-1-carboxylate + CO2 + Pyruvate in the cytosol. 2 succinyl 6 hydroxy 2 4 cyclohexadiene 1 carboxylate synthase (EC 2.2.1.9, 2.5.1.64, 4.1.1.71, 4.1.3.-, 4.2.99.20), encoded by k141_205_21.
- All-trans-Heptaprenyl diphosphate + Isopentenyl diphosphate -> All-trans-Octaprenyl diphosphate + Diphosphate in the cytosol. R05611, encoded by k141_60_6.
Subsystem: Ubiquinone and other terpenoid-quinone biosynthesis

- Coenzyme A + 3-Oxoadipyl-CoA -> Acetyl-CoA + Succinyl-CoA in the cytosol. 3-oxoadipyl-CoA thiolase (EC 2.3.1.16, 2.3.1.174), no gene assigned.
- 4-Carboxymuconolactone + H+ -> 5-Oxo-4,5-dihydrofuran-2-acetate + CO2 in the cytosol. 4 carboxymuconolactone decarboxylase (EC 4.1.1.44), encoded by k141_89_117.
Subsystem: Benzoate degradation

- R Acetoin + Coenzyme A + Nicotinamide adenine dinucleotide -> Acetaldehyde + Acetyl-CoA + H+ + Nicotinamide adenine dinucleotide - reduced in the cytosol. Acetoin dehydrogenase, encoded by k141_162_72 and k141_55_30.
Subsystem: Alternate Carbon, Butanediol Metabolism

- 2-Aminoethylphosphonate + Pyruvate -> Phosphonoacetaldehyde + L-Alanine + H+ in the cytosol. 2 aminoethylphosphonate pyruvate transaminase (EC 2.6.1.37), encoded by k141_82_6.
- Phosphonoacetaldehyde + H2O -> Acetaldehyde + Phosphate in the cytosol. Phosphonoacetaldehyde hydrolase (EC 3.11.1.1), encoded by k141_134_251.
Subsystem: aminophosphonate metabolism

- 5-amino-1-(5-phospho-D-ribosyl)imidazole + H2O -> 4-Amino-5-hydroxymethyl-2-methylpyrimidine + Glycolaldehyde + 0.5 O2 + Phosphate in the cytosol. 4 amino 5 hydroxymethyl 2 methylpyrimidine synthetase, encoded by k141_104_161.
- Dethiobiotin + 2 Sulfur -> Biotin + Hydrogen sulfide in the cytosol. Biotin synthase (EC 2.8.1.6), encoded by k141_89_68.
Subsystem: Coenzymes and prosthetic groups

- O Acetyl L homoserine + Hydrogen sulfide -> Acetate + L-Homocysteine + H+ in the cytosol. O-aceytlhomoserine thiol lyase, encoded by k141_74_3.
Subsystem: Amino acid metabolism: Cysteine and Methionine metabolism

- 5-amino-1-(5-phospho-D-ribosyl)imidazole + ATP + CO2 + H2O -> 5-amino-1-(5-phospho-D-ribosyl)imidazole-4-carboxylate + ADP + 2 H+ + Phosphate in the cytosol. Phosphoribosylaminoimidazole carboxylase  ATP dependent, encoded by k141_73_3.
- ATP + Glycine + 5-Phospho-beta-D-ribosylamine <-> ADP + N1-(5-Phospho-D-ribosyl)glycinamide + H+ + Phosphate in the cytosol. Phosphoribosylamine---glycine ligase (EC 6.3.4.13), encoded by k141_60_15.
Subsystem: Purine metabolism (De novo)

- 5-amino-1-(5-phospho-D-ribosyl)imidazole + CO2 <-> 5-amino-1-(5-phospho-D-ribosyl)imidazole-4-carboxylate + H+ in the cytosol. Phosphoribosylaminoimidazole carboxylase (EC 4.1.1.21), encoded by k141_73_3 or (k141_104_104 and k141_73_3).
Subsystem: IMP Biosynthesis

- D-Glyceraldehyde + H+ + Nicotinamide adenine dinucleotide phosphate - reduced <-> Glycerol + Nicotinamide adenine dinucleotide phosphate in the cytosol. Alcohol dehydrogenase  glycerol  NADP (EC 1.1.1.2, 1.1.1.21, 1.1.1.372, 1.1.1.72), encoded by k141_15_214 or k141_89_128.
Subsystem: Glycerolipid metabolism

- L-Carnosine + H2O -> Beta-Alanine + L-Histidine in the cytosol. Nalpha-(beta-alanyl)-L-histidine hydrolase IR, encoded by k141_136_41 or k141_186_12.
- Beta-Alanine + Pyruvate <-> L-Alanine + Malonate semialdehyde in the cytosol. B alanine pyruvate aminotransferase (EC 2.6.1.18), encoded by k141_89_68.
Subsystem: beta-Alanine metabolism

- L-Aspartate + H+ -> L-Alanine + CO2 in the cytosol. Aspartate 4-decarboxylase (EC 4.1.1.12), encoded by k141_104_73.
Subsystem: Alanine, aspartate and glutamate metabolism

- Cellobiose + H2O -> 2 D-Glucose in the periplasm. Beta glucosidase  periplasmic, encoded by k141_169_67.
Subsystem: Cell Envelope Biosynthesis, Cellulose Metabolism

- 2 Hydrogen peroxide -> 2 H2O + O2 in the cytosol. Catalase (EC 1.11.1.21, 1.11.1.6), encoded by k141_199_11.
- 2 H+ + 2 Superoxide anion -> Hydrogen peroxide + O2 in the cytosol. Superoxide dismutase (EC 1.15.1.1), encoded by k141_104_156.
Subsystem: ROS Detoxification

- Choline + Flavin adenine dinucleotide oxidized -> Betaine aldehyde + Flavin adenine dinucleotide reduced in the cytosol. Choline dehydrogenase  FAD dependent (EC 1.1.99.1), encoded by k141_15_214.
Subsystem: Other function

- Flavin adenine dinucleotide oxidized + H2O + D-Methionine -> 2-keto-4-methylthiobutyrate + Flavin adenine dinucleotide reduced + Ammonium in the cytosol. D Amino acid dehydrogenase  D met, no gene assigned.
Subsystem: Alternate Carbon and Nitrogen source, D Amino acids Metabolism

- Nicotinamide adenine dinucleotide - reduced + Orotate + H+ -> (S)-Dihydroorotate + Nicotinamide adenine dinucleotide in the cytosol. Dihydoorotic acid dehydrogenase (EC 1.3.1.14), encoded by k141_76_124.
Subsystem: Pyrimidine Biosynthesis

- 2,5-diketo-D-gluconate + H+ + Nicotinamide adenine dinucleotide phosphate - reduced -> 2-Dehydro-D-gluconate + Nicotinamide adenine dinucleotide phosphate in the cytosol. 2 5 diketo D gluconate reductase, encoded by k141_89_128.
Subsystem: Alternate Carbon, Ascorbate and Aldarate Metabolism

- 5,6-dihydrouracil + Nicotinamide adenine dinucleotide phosphate <-> H+ + Nicotinamide adenine dinucleotide phosphate - reduced + Uracil in the cytosol. Dihydrouracil dehydrogenase (NADP) (EC 1.3.1.2), encoded by k141_76_124 or (k141_76_124 and k141_87_140).
Subsystem: Pyrimidine catabolism

- 2,3-diketo-5-methylthio-1-phosphopentane + H2O -> 1,2-Dihydroxy-5-(methylthio)pent-1-en-3-one + Phosphate in the cytosol. Enolase-phosphatase E1 (EC 3.1.3.77), no gene assigned.
Subsystem: Methionine Salvage

- Formate + Nicotinamide adenine dinucleotide -> CO2 + Nicotinamide adenine dinucleotide - reduced in the cytosol. Formate dehydrogenase (EC 1.2.1.2), encoded by k141_154_139 or k141_97_206.
Subsystem: Methane metabolism

- Flavin mononucleotide reduced C17H21N4O9P + O2 + Taurine -> Aminoacetaldehyde C2H5NO + FMN C17H19N4O9P + H2O + H+ + Sulfite in the cytosol. FMN dependent monooxygenase  taurine, no gene assigned.
Subsystem: Phosphate and sulfur

- 2 Reduced ferredoxin + H+ + Nicotinamide adenine dinucleotide phosphate <-> 2 Oxidized ferredoxin + Nicotinamide adenine dinucleotide phosphate - reduced in the cytosol. Ferredoxin---NADP+ reductase (EC 1.18.1.2), encoded by k141_38_31.
- H+ + Nicotinamide adenine dinucleotide phosphate - reduced + 0.5 O2 -> H2O + Nicotinamide adenine dinucleotide phosphate in the cytosol. Mehler reaction (EC 1.6.3.2), encoded by k141_227_75.
Subsystem: Photosynthesis

- Farnesyl diphosphate + Isopentenyl diphosphate -> Geranylgeranyl diphosphate + Diphosphate in the cytosol. Farnesyltranstransferase (EC 2.5.1.29), encoded by k141_134_184 or k141_60_6 or k141_70_20.
Subsystem: Cholesterol metabolism

- Glutaryl-CoA mitochondria <-> Crotonoyl-CoA + CO2 + H+ in the cytosol. GCDH, no gene assigned.
Subsystem: Lysine degradation

- Beta-1,3/1,4-glucan (Barley, n=4, Glc beta1->3,4 Glc) + 3 H2O -> 4 D-Glucose in the cytosol. Glucan hydrolysis by beta-1,4- and beta-1,3 glucosidase, encoded by k141_154_169 or k141_217_66 or k141_219_115.
- Beta-1,3/1,4-glucan (Barley, n=6, Glc beta1->3,4 Glc) + 5 H2O -> 6 D-Glucose in the cytosol. Glucan hydrolysis by beta-1,4- and beta-1,3 glucosidase, encoded by k141_154_169 or k141_217_66 or k141_219_115.
Subsystem: Glucan Metabolism

- Glyoxylate + H+ + Nicotinamide adenine dinucleotide - reduced + Ammonium -> Glycine + H2O + Nicotinamide adenine dinucleotide in the cytosol. Gylcine dehydrogenase (deamidating), encoded by k141_137_27.
Subsystem: Photorespiration/Glyoxylate Degredation

- (R)-S-Lactoylglutathione <-> Reduced glutathione + Methylglyoxal in the cytosol. Glyoxalase I; Ni-dependent (EC 4.4.1.5), encoded by k141_137_1.
Subsystem: Calvin cycle/Pentose phosphate pathway

- 2 Reduced glutathione + Hydrogen peroxide -> Oxidized glutathione + 2 H2O in the cytosol. Glutathione peridoxase (EC 1.11.1.9), encoded by k141_217_53 or k141_97_136.
Subsystem: Glutathione metabolism

- H+ + Nicotinamide adenine dinucleotide phosphate - reduced <-> Hydrogen + Nicotinamide adenine dinucleotide phosphate in the cytosol. Bidirectional [NiFe] Hydrogenase (EC 1.12.1.3, 1.12.1.5), encoded by k141_154_139 and k141_154_141.
Subsystem: Hydrogen production

- 2 H+ + Hydroxylamine + Nicotinamide adenine dinucleotide - reduced <-> H2O + Nicotinamide adenine dinucleotide + Ammonium in the cytosol. Hydroxylamine reductase (EC 1.7.1.10, 1.7.99.1), encoded by k141_104_121.
- Nitrate + Reduced thioredoxin -> H2O + Nitrite + Oxidized thioredoxin in the cytosol. NTRARz, encoded by k141_217_53.
Subsystem: Nitrite metabolism

- All trans Hexaprenyl diphosphate + Isopentenyl diphosphate -> All-trans-Heptaprenyl diphosphate + Diphosphate in the cytosol. Trans-hexaprenyltranstransferase (EC 2.5.1.-), encoded by k141_60_6.
Subsystem: Teichoic acid biosynthesis

- 2-Hydroxyhepta-2-4-dienedioate <-> 2-Oxohept-3-ene-1,7-dioate in the cytosol. 2-hydroxyhepta-2,4-diene-1,7-dioate isomerase, encoded by k141_97_50.
- 2-Oxohept-3-ene-1,7-dioate + H2O -> 2,4-Dihydroxyhept-2-enedioate in the cytosol. 2-oxo-hept-3-ene-1,7-dioate hydratase (EC 4.2.1.-), no gene assigned.
Subsystem: Tyrosine metabolism

- Mercaptopyruvate + Sulfite -> Pyruvate + Thiosulfate in the cytosol. 3-Mercaptopyruvate:Cyanide Sulfurtransferase, no gene assigned.
Subsystem: Sulfite metabolism

- 4-Hydroxy-2-oxohexanoic acid -> Propanal + Pyruvate in the cytosol. 4-hydroxy-2-oxopentanoate aldolase(p-xylene) (EC 4.1.2.n4, 4.1.3.39, 4.1.3.43), no gene assigned.
Subsystem: Aromatic Compounds Degradation, Toluene Pathway

- Isocitrate + Nicotinamide adenine dinucleotide <-> 2-Oxoglutarate + CO2 + Nicotinamide adenine dinucleotide - reduced in the cytosol. Isocitrate dehydrogenase (NAD) (EC 1.1.1.286, 1.1.1.41), encoded by k141_134_196.
Subsystem: Citrate cycle (TCA cycle)

- Acetyl-CoA + 20 H+ + 7 Malonyl CoA + 14 Nicotinamide adenine dinucleotide phosphate - reduced -> 7 CO2 + 8 Coenzyme A + 6 H2O + Hexadecanoate (n-C16:0) + 14 Nicotinamide adenine dinucleotide phosphate in the cytosol. B-ketoacyl synthetase (palmitate, n-C16:0) (EC 2.3.1.41, 2.3.1.85), encoded by (k141_219_61 and k141_97_3) or (k141_15_218 and k141_213_95 and k141_219_61) or (k141_15_218 and k141_213_95 and k141_219_61 and k141_58_129 and k141_97_3).
Subsystem: Fatty acid elongation

- H+ [extracellular space] + Potassium [cytosol] -> H+ [cytosol] + Potassium [extracellular space]. Potassium transport out via proton antiport, encoded by k141_227_6.
- Zinc [extracellular space] -> Zinc [cytosol]. Cation Diffusion Facilitator (Cdf) Tcdb:2.A.4.2.3, encoded by k141_146_30 or k141_219_2 or k141_45_13.
Subsystem: Channel-type facilitator

- 2-Oxoglutarate + L-Lysine <-> L 2 Aminoadipate 6 semialdehyde + L-Glutamate in the cytosol. R00457, no gene assigned.
Subsystem: L-alpha-aminoadipic acid (L-AAA) biosynthesis

- H2O + Laminaribiose -> 2 D-Glucose in the cytosol. Laminaribiase, encoded by k141_154_169 or k141_219_115.
Subsystem: Laminarine Metabolism

- ATP + (R)-3-Hydroxybutanoate + 2 L-Lysine + 2 Nicotinamide adenine dinucleotide phosphate + 3.5 O2 + Octanoyl-CoA (n-C8:0CoA) + Salicylate + L-Serine -> ADP + Carboxymycobactin T (R=8 carbon, final carbon is carboxyl group) + CO2 + Coenzyme A + 5 H2O + 2 H+ + 2 Nicotinamide adenine dinucleotide phosphate - reduced + Phosphate in the cytosol. MCBTS3, encoded by k141_213_95.
Subsystem: Membrane Metabolism

- 2-C-methyl-D-erythritol 4-phosphate + CTP + H+ -> 4-(cytidine 5'-diphospho)-2-C-methyl-D-erythritol + Diphosphate in the cytosol. 2-C-methyl-D-erythritol 4-phosphate cytidylyltransferase, encoded by k141_97_88.
Subsystem: Cofactor and Prosthetic Group Biosynthesis, Terpenoid backbone biosynthesis

- H2O + 1D-myo-Inositol 1-phosphate -> Myo-Inositol + Phosphate in the cytosol. Myo-inositol 1-phosphatase, encoded by k141_10_13.
- Phosphoenolpyruvate + UDP-N-acetyl-D-glucosamine -> Phosphate + UDP-N-acetyl-3-O-(1-carboxyvinyl)-D-glucosamine in the cytosol. UDP-N-acetylglucosamine 1-carboxyvinyltransferase, encoded by k141_134_5.
Subsystem: Cell Wall/Membrane/Envelope Metabolism

- 2 H+ + 5,10-Methylenetetrahydrofolate + Nicotinamide adenine dinucleotide phosphate - reduced -> 5-Methyltetrahydrofolate + Nicotinamide adenine dinucleotide phosphate in the cytosol. 5, 10 methylenetetrahydrofolate reductase NADPH (EC 1.5.1.20), encoded by k141_154_85 or k141_161_4.
Subsystem: Cofactor biosynthesis: Folate biosynthesis

- 3 H+ [cytosol] + Menaquinone 6 [cytosol] + Nicotinamide adenine dinucleotide phosphate - reduced [cytosol] -> 2 H+ [extracellular space] + Menaquinol 6 [cytosol] + Nicotinamide adenine dinucleotide phosphate [cytosol]. NDH 1, encoded by k141_154_140 and k141_227_10 and k141_227_12 and k141_227_13 and k141_227_4 and k141_227_6.
Subsystem: Respiratory chain

- H+ + Ammonia <-> Ammonium in the cytosol. Ammomnium proton dissociation, spontaneous (no gene).
Subsystem: Other

- ATP + H2O -> ADP + H+ + Phosphate in the cytosol. Nucleoside-triphosphatase (ATP) (EC 3.6.1.15, 3.6.1.3, 3.6.1.5, 3.6.1.8, 3.6.3.1, 3.6.3.10, 3.6.3.11, 3.6.3.12, 3.6.3.14, 3.6.3.15, 3.6.3.16, 3.6.3.17, 3.6.3.18, 3.6.3.19, 3.6.3.2, 3.6.3.20, 3.6.3.21, 3.6.3.22, 3.6.3.23, 3.6.3.24, 3.6.3.25, 3.6.3.26, 3.6.3.27, 3.6.3.28, 3.6.3.29, 3.6.3.3, 3.6.3.30, 3.6.3.31, 3.6.3.32, 3.6.3.33, 3.6.3.34, 3.6.3.35, 3.6.3.36, 3.6.3.37, 3.6.3.38, 3.6.3.39, 3.6.3.4, 3.6.3.40, 3.6.3.41, 3.6.3.42, 3.6.3.43, 3.6.3.44, 3.6.3.46, 3.6.3.47, 3.6.3.48, 3.6.3.49, 3.6.3.5, 3.6.3.50, 3.6.3.51, 3.6.3.52, 3.6.3.53, 3.6.3.54, 3.6.3.6, 3.6.3.7, 3.6.3.8, 3.6.3.9, 3.6.4.1, 3.6.4.10, 3.6.4.11, 3.6.4.12, 3.6.4.13, 3.6.4.2, 3.6.4.3, 3.6.4.4, 3.6.4.5, 3.6.4.6, 3.6.4.7, 3.6.4.8, 3.6.4.9), encoded by k141_58_52 or k141_74_90.
- ATP + H2O -> ADP + H+ + Phosphate in the cytosol. ATP maintenance requirement (EC 3.6.1.15, 3.6.1.3, 3.6.1.5), no gene assigned.
Subsystem: Biomass and maintenance functions

- 5-Carboxy-2-oxohept-3-enedioate + H+ -> 2-Hydroxyhepta-2-4-dienedioate + CO2 in the cytosol. OPET decarboxylase, encoded by k141_97_50.
Subsystem: Aromatic Acid Breakdown

- H+ + Lipoamide + Pyruvate -> S-Acetyldihydrolipoamide + CO2 in the cytosol. Pyruvate dehydrogenase (lipoamide) (EC 1.2.4.1), encoded by k141_55_29.
- S-Acetyldihydrolipoamide + Coenzyme A <-> Acetyl-CoA + Dihydrolipoamide in the cytosol. Pyruvate dehydrogenase (dihydrolipoamide) reversible (EC 2.3.1.12, 2.3.1.168), encoded by k141_55_29.
Subsystem: Gluconeogenesis

- H2O + O2 + Phenethylamine -> Hydrogen peroxide + Ammonium + Phenylacetaldehyde in the cytosol. Phenethylamine oxidase (EC 1.4.3.21, 1.4.3.22, 1.4.3.4, 1.4.3.6), no gene assigned.
Subsystem: Phenylalanine metabolism

- H2O + Phenethylamine + Pyrroloquinoline-quinone -> Ammonium + Phenylacetaldehyde + Reduced pyrroloquinoline-quinone in the periplasm. Phenethylamine pqq  oxidoreductase  deaminating, no gene assigned.
Subsystem: Aromatic Compounds Degradation, Phenylacetyl CoA Catabolom

- 47 GDP + Polyphosphate 50 -> 47 GTP + Inorganic triphosphate in the cytosol. Polyphosphate utilization  GDP dependent, encoded by k141_121_5.
- 47 ATP + Inorganic triphosphate <-> 47 ADP + Polyphosphate 50 in the cytosol. Polyphosphate kinase  PolyP synthesis, encoded by k141_121_5.
Subsystem: Inorganic polyphosphates metabolism

- D-4'-Phosphopantothenate + ATP + L-Cysteine -> N-((R)-4-Phosphopantothenoyl)-L-cysteine + AMP + H+ + Diphosphate in the cytosol. 4'-Phosphopantothenate:L-cysteine ligase (EC 6.3.2.5), encoded by k141_89_149.
Subsystem: CoA Biosynthesis

- Alpha-D-Ribose 5-phosphate + Uracil -> H2O + Pseudouridine 5 phosphate in the cytosol. Pseudouridylate synthase, encoded by k141_70_6.
Subsystem: Translation

- O2 + Pyridoxine -> Hydrogen peroxide + Pyridoxal in the cytosol. Pyridoxine oxidase (EC 1.1.3.12, 1.4.3.5), encoded by k141_137_4.
Subsystem: Vitamin B6 metabolism

- 2 Hydrogen peroxide + Pyridoxamine -> 2 H2O + Ammonium + 0.5 O2 + Pyridoxal in the cytosol. Pyridoxal oxidase (EC 1.4.3.5), encoded by k141_137_4.
Subsystem: Pyridoxine Metabolism

- H2O + Raffinose -> D-Fructose + Melibiose in the cytosol. Raffinose hydrolyzing enzyme (EC 3.2.1.26), encoded by k141_130_3 or k141_23_5.
Subsystem: Raffinose Metabolism

- D-Fructose 6-phosphate + UDPglucose -> H+ + Sucrose 6-phosphate + UDP in the cytosol. Sucrose phosphate synthase (EC 2.4.1.14), encoded by k141_97_236.
Subsystem: Glycogen and sucrose metabolism

- Fumarate [extracellular space] + Succinate [cytosol] <-> Fumarate [cytosol] + Succinate [extracellular space]. Succinate:fumarate antiporter, encoded by k141_128_7.
Subsystem: FUM transport

- L-Cysteine + 1-deoxy-D-xylulose + L-Tyrosine -> 4-Hydroxy-benzyl alcohol + 4-Methyl-5-(2-hydroxyethyl)-thiazole + CO2 + H2O + 2 H+ + Ammonium + Pyruvate in the cytosol. THZSN, encoded by k141_104_163.
Subsystem: Thiamin Biosynthesis

- 2-Oxoglutarate + L-Tryptophan <-> L-Glutamate + Indolepyruvate in the cytosol. Tryptophan transaminase (EC 2.6.1.27), encoded by k141_104_73 or k141_119_11 or k141_219_43 or k141_89_33 or k141_97_100.
Subsystem: Tryptophan metabolism

- H2O + UDP-N-acetyl-D-glucosamine <-> N-Acetyl-D-mannosamine + H+ + UDP in the cytosol. UDP-N-acetyl-D-glucosamine 2-epimerase (Hydrolysis) (EC 3.2.1.183, 5.1.3.14, 5.1.3.7), encoded by k141_134_63 or k141_144_21 or k141_173_6 or k141_97_158 or k141_97_260.
- UDP-N-acetyl-D-glucosamine <-> UDP-N-acetyl-D-galactosamine in the cytosol. UDP-N-acetylglucosamine 4-epimerase (EC 5.1.3.2, 5.1.3.7), encoded by k141_170_66 or k141_97_158.
Subsystem: Aminosugar metabolism